One subsystem of AGORA2 Acinetobacter baumannii AC30, a genome-scale metabolic model of Acinetobacter baumannii AC30, version 2.01: 12 reactions and 24 genes.

1. Acetyl-CoA:acetoacetyl-CoA transferase, reversible, EC 2.8.3.8
   Acetoacetyl-CoA + Acetate <=> Acetoacetate + Acetyl-CoA  (cytosol)
   Genes: unknown gene and Acinetobacter_baumannii_AC30__.RAST.CDS.887

2. acetoin dehydrogenase complex, EC 2.3.1.190
   (R)-Acetoin + CoA + NAD+ <=> Acetaldehyde + Acetyl-CoA + H+ + NADH  (cytosol)
   Genes: Acinetobacter_baumannii_AC30__.RAST.CDS.856 and Acinetobacter_baumannii_AC30__.RAST.CDS.854 and Acinetobacter_baumannii_AC30__.RAST.CDS.853 and Acinetobacter_baumannii_AC30__.RAST.CDS.855

3. Acetyl-CoA:butyrate-CoA transferase, reversible, EC 2.8.3.8
   Acetate + Butanoyl-CoA <=> Acetyl-CoA + Butyrate  (cytosol)
   Genes: Acinetobacter_baumannii_AC30__.RAST.CDS.887 and unknown gene

4. acyl-CoA dehydrogenase (hexanoyl-CoA), EC 1.3.8.1
   H+ + trans-Hex-2-enoyl-CoA + NADH <=> Hexanoyl-CoA (n-C6:0CoA) + NAD+  (cytosol)
   Genes: Acinetobacter_baumannii_AC30__.RAST.CDS.1115 or Acinetobacter_baumannii_AC30__.RAST.CDS.1303 or Acinetobacter_baumannii_AC30__.RAST.CDS.1360 or Acinetobacter_baumannii_AC30__.RAST.CDS.3290 or Acinetobacter_baumannii_AC30__.RAST.CDS.2078 or Acinetobacter_baumannii_AC30__.RAST.CDS.949

5. R R butanediol dehydrogenase, EC 1.1.1.4
   R R 2 3 Butanediol + NAD+ <=> (R)-Acetoin + H+ + NADH  (cytosol)
   Genes: Acinetobacter_baumannii_AC30__.RAST.CDS.858

6. Hydroxymethylglutaryl-CoA lyase, EC 4.1.3.4
   Hydroxymethylglutaryl-CoA => Acetoacetate + Acetyl-CoA  (cytosol)
   Genes: Acinetobacter_baumannii_AC30__.RAST.CDS.1628

7. malate decarboxylating oxidoreductase (decarboxylating), EC 1.1.1.83
   D-Malate + NAD+ => CO2 + NADH + Pyruvate  (cytosol)
   Genes: Acinetobacter_baumannii_AC30__.RAST.CDS.2562 and Acinetobacter_baumannii_AC30__.RAST.CDS.2562

8. acetoacetyl-CoA reductase reversible
   Acetoacetyl-CoA + H+ + NADPH => (S)-3-hydroxybutanoyl-CoA(4-) + NADP+  (cytosol)
   Genes: Acinetobacter_baumannii_AC30__.RAST.CDS.1614

9. (S)-3-Hydroxybutanoyl-coa[c] 3-epimerase, EC 5.1.2.3
   (S)-3-hydroxybutanoyl-CoA(4-) <=> (R)-3-hydroxybutanoyl-CoA(4-)  (cytosol)
   Genes: Acinetobacter_baumannii_AC30__.RAST.CDS.2212 or Acinetobacter_baumannii_AC30__.RAST.CDS.1739

10. (S,S)-Butane-2,3-diol:NAD+ oxidoreductase, EC 1.1.1.76
   (S,S)-2,3-Butanediol + NAD+ <=> (S)-Acetoin + H+ + NADH  (cytosol)
   Genes: Acinetobacter_baumannii_AC30__.RAST.CDS.858 or Acinetobacter_baumannii_AC30__.RAST.CDS.857

11. acyl-CoA dehydrogenase (butanoyl-CoA), EC 1.3.8.1
   crotonoyl-CoA(4-) + H+ + NADH <=> Butanoyl-CoA + NAD+  (cytosol)
   Genes: (Acinetobacter_baumannii_AC30__.RAST.CDS.1303 or Acinetobacter_baumannii_AC30__.RAST.CDS.1115 or Acinetobacter_baumannii_AC30__.RAST.CDS.949 or Acinetobacter_baumannii_AC30__.RAST.CDS.2078 or Acinetobacter_baumannii_AC30__.RAST.CDS.1360 or Acinetobacter_baumannii_AC30__.RAST.CDS.3290) or (Acinetobacter_baumannii_AC30__.RAST.CDS.2489 or Acinetobacter_baumannii_AC30__.RAST.CDS.1617 or Acinetobacter_baumannii_AC30__.RAST.CDS.1606 or Acinetobacter_baumannii_AC30__.RAST.CDS.2793 or Acinetobacter_baumannii_AC30__.RAST.CDS.957)

12. acyl-CoA dehydrogenase (butanoyl-CoA)
   Butanoyl-CoA + FAD => crotonoyl-CoA(4-) + FADH2  (cytosol)
   Genes: Acinetobacter_baumannii_AC30__.RAST.CDS.1632

Genes: Acinetobacter_baumannii_AC30__.RAST.CDS.2212, Acinetobacter_baumannii_AC30__.RAST.CDS.1739, Acinetobacter_baumannii_AC30__.RAST.CDS.887, Acinetobacter_baumannii_AC30__.RAST.CDS.1303, Acinetobacter_baumannii_AC30__.RAST.CDS.1115, Acinetobacter_baumannii_AC30__.RAST.CDS.949, Acinetobacter_baumannii_AC30__.RAST.CDS.2078, Acinetobacter_baumannii_AC30__.RAST.CDS.1360, Acinetobacter_baumannii_AC30__.RAST.CDS.3290, Acinetobacter_baumannii_AC30__.RAST.CDS.2489, Acinetobacter_baumannii_AC30__.RAST.CDS.1617, Acinetobacter_baumannii_AC30__.RAST.CDS.1606, Acinetobacter_baumannii_AC30__.RAST.CDS.2793, Acinetobacter_baumannii_AC30__.RAST.CDS.957, Acinetobacter_baumannii_AC30__.RAST.CDS.1632, Acinetobacter_baumannii_AC30__.RAST.CDS.856, Acinetobacter_baumannii_AC30__.RAST.CDS.854, Acinetobacter_baumannii_AC30__.RAST.CDS.853, Acinetobacter_baumannii_AC30__.RAST.CDS.855, Acinetobacter_baumannii_AC30__.RAST.CDS.858, Acinetobacter_baumannii_AC30__.RAST.CDS.1628, Acinetobacter_baumannii_AC30__.RAST.CDS.2562, Acinetobacter_baumannii_AC30__.RAST.CDS.1614, Acinetobacter_baumannii_AC30__.RAST.CDS.857

Subsystem: Butanoate metabolism